AGORA2 Burkholderia cenocepacia HI2424: Vitamin B6 metabolism
Organism: Burkholderia cenocepacia HI2424
16 reactions and 39 genes.

reaction | equation | compartment | EC | gene rule | PMID
Erythrose 4-phosphate dehydrogenase | D-Erythrose 4-phosphate + H2O + NAD+ <-> 4-Phospho-D-erythronate + 2 H+ + NADH | cytosol | 1.2.1.72 | 331272.8.633.peg | -
Erythronate 4-phosphate (4per) dehydrogenase | 4-Phospho-D-erythronate + NAD+ <-> H+ + NADH + 2-Oxo-3-hydroxy-4-phosphobutanoate | cytosol | 1.1.1.290 | 331272.8.3034_4.peg or 331272.8.3221_4.peg or 331272.8.4655_4.peg or 331272.8.4656_4.peg or 331272.8.4661_4.peg or 331272.8.5281_4.peg or 331272.8.5538_4.peg or 331272.8.6602_4.peg or 331272.8.6863_4.peg | -
O-Phospho-4-hydroxy-L-threonine:2-oxoglutarate aminotransferase | L-glutamate + 2-Oxo-3-hydroxy-4-phosphobutanoate <-> 2-Oxoglutarate + O-Phospho-4-hydroxy-L-threonine | cytosol | 2.6.1.52 | 331272.8.1042.peg | -
4-Hydroxy-L-threonine synthase | H2O + O-Phospho-4-hydroxy-L-threonine -> 4-Hydroxy-L-threonine + phosphate | cytosol | 4.2.3.1 | BCEN2424_RS09170 or WP_011549660.1 | -
NAD-dependent threonine 4-phosphate dehydrogenase | NAD+ + O-Phospho-4-hydroxy-L-threonine <-> 2-Amino-3-oxo-4-phosphonooxybutyrate + H+ + NADH | cytosol | 1.1.1.262 | 331272.8.2767_6.peg or 331272.8.5943_6.peg or 331272.8.6446_7.peg | -
4-hydroxythreonine-4-phosphate dehydrogenase | 2-Amino-3-oxo-4-phosphonooxybutyrate + H+ -> 3-Amino-2-oxopropyl phosphate + CO2 | cytosol | 1.1.1.262 | WP_011546171.1 or BCEN2424_RS13545 or WP_011548657.1 or BCEN2424_RS31085 or BCEN2424_RS28695 or BCEN2424_RS31090 | -
pyridoxine 5-phosphate synthase | 3-Amino-2-oxopropyl phosphate + 1-deoxy-D-xylulose 5-phosphate -> 2 H2O + H+ + Pyridoxine 5-phosphate + phosphate | cytosol | 2.6.99.2 | 331272.8.1141.peg | -
Pyridoxine 5-Phosphate Oxidase | O2 + Pyridoxine 5-phosphate -> Hydrogen peroxide + Pyridoxal 5-phosphate | cytosol | 1.4.3.5 | 331272.8.2621.peg or 331272.8.3573.peg | -
Pyridoxal 5-Phosphate Phosphatase | H2O + Pyridoxal 5-phosphate -> phosphate + Pyridoxal | cytosol | 3.1.3.74 | 331272.8.3184_15.peg | -
Pyridoxal Dehydrogenase | H2O + O2 + Pyridoxal -> 4-pyridoxate + Hydrogen peroxide | cytosol | 1.2.3.8 | WP_011547309.1 or WP_011549038.1 or WP_011694739.1 | -
Pyridoxal Kinase | ATP + Pyridoxal -> ADP + H+ + Pyridoxal 5-phosphate | cytosol | 2.7.1.35 | 331272.8.1174_11.peg | -
pyridoxine 5-phosphate oxidase (anaerboic | NAD+ + Pyridoxine 5-phosphate -> H+ + NADH + Pyridoxal 5-phosphate | cytosol | 1.4.3.5 | - | -
4-(phosphonooxy)threonine:NAD oxidoreductase | NAD+ + O-Phospho-4-hydroxy-L-threonine <-> 3-Amino-2-oxopropyl phosphate + CO2 + NADH | cytosol | - | BCEN2424_RS31085 or BCEN2424_RS28695 or BCEN2424_RS31090 or WP_011546171.1 or BCEN2424_RS13545 or WP_011548657.1 | -
Pyridoxamine Kinase | ATP + Pyridoxamine -> ADP + H+ + Pyridoxamine 5-phosphate | cytosol | 2.7.1.35 | BCEN2424_RS05820 or (BCEN2424_RS19165 or WP_011548158.1) | -
Pyridoxamine 5-Phosphate Oxidase | H2O + O2 + Pyridoxamine 5-phosphate -> Hydrogen peroxide + Ammonium + Pyridoxal 5-phosphate | cytosol | 1.4.3.5 | WP_041489341.1 or WP_011548331.1 or BCEN2424_RS17390 or WP_011546694.1 or BCEN2424_RS12845 or WP_011694543.1 | -
Pyridoxine Kinase | ATP + Pyridoxine -> ADP + H+ + Pyridoxine 5-phosphate | cytosol | 2.7.1.35 | BCEN2424_RS05820 or (WP_011548158.1 or BCEN2424_RS19165) | -